# Metabolic pathways - Esox lucius (northern pike) (part 7 of 13)
KEGG pathway els01100
Organism: Esox lucius (northern pike) (Eukaryotes > Animals > Fishes > other Teleostei)
Projected from a reference pathway through KEGG orthologs, so not all of it need apply to this organism.

Further reactions
- 2,5-Dioxopentanoate <=> 2-Oxoglutarate. 2,5-Dioxopentanoate + NADP+ + H2O <=> 2-Oxoglutarate + NADPH + H+ (R00264, EC 1.2.1.3). Catalysed by aldehyde dehydrogenase (NAD+): 105012201, 105012931, aldh2, aldh3a2b, aldh16a1.
- Phenylpyruvate <=> L-Phenylalanine. L-Phenylalanine + 2-Oxoglutarate <=> Phenylpyruvate + L-Glutamate (R00694, EC 2.6.1.1, 2.6.1.5). Catalysed by tyrosine aminotransferase: tat; aspartate aminotransferase, cytoplasmic: 105006879, got1; aspartate aminotransferase, mitochondrial: got2b, got2a.
- L-Glutamate 5-semialdehyde <=> L-Glutamate. L-Glutamate 5-semialdehyde + NADP+ + H2O <=> L-Glutamate + NADPH + H+ (R13148, EC 1.2.1.88). Catalysed by 1-pyrroline-5-carboxylate dehydrogenase: aldh4a1 (105017260).
- D-Mannose 6-phosphate <=> 3-Deoxy-D-glycero-D-galacto-non-2-ulopyranosonate 9-phosphate. Phosphoenolpyruvate + D-Mannose 6-phosphate + H2O <=> 3-Deoxy-D-glycero-D-galacto-non-2-ulopyranosonate 9-phosphate + Orthophosphate (R11439, EC 2.5.1.132). Catalysed by sialic acid synthase: nansa.
- 3-Deoxy-D-glycero-D-galacto-non-2-ulopyranosonate <=> CMP-3-deoxy-D-glycero-D-galacto-non-2-ulopyranosonate. CTP + 3-Deoxy-D-glycero-D-galacto-non-2-ulopyranosonate <=> Diphosphate + CMP-3-deoxy-D-glycero-D-galacto-non-2-ulopyranosonate (R11441, EC 2.7.7.92). Catalysed by N-acylneuraminate/3-deoxy-D-glycero-D-galacto-nononate cytidylyltransferase: cmasa.
- UDP-glucuronate <=> UDP-D-xylose. UDP-glucuronate <=> UDP-D-xylose + CO2 (R01384, EC 4.1.1.35). Catalysed by UDP-glucuronate decarboxylase: uxs1 (105016576).
- N-Acetyl-D-glucosamine <=> N-Acetyl-D-glucosamine 6-phosphate. ATP + N-Acetyl-D-glucosamine <=> ADP + N-Acetyl-D-glucosamine 6-phosphate (R01201, EC 2.7.1.59). Catalysed by N-acetylglucosamine kinase: nagk (105020532).
- L-Ornithine <=> Putrescine. L-Ornithine <=> Putrescine + CO2 (R00670, EC 4.1.1.17). Catalysed by ornithine decarboxylase: 105014085, odc1 (105023293), 114840664.
- Lc3Cer <=> Paragloboside. UDP-D-galactose + Lc3Cer <=> UDP + Paragloboside (R05977, EC 2.4.1.275, 2.4.1.-). Catalysed by beta-1,4-galactosyltransferase 1: b4galt1l, 105008881, 105009278, 105021088, 105022911, 105022912, 106024204; beta-1,4-galactosyltransferase 2: b4galt2; beta-1,4-galactosyltransferase 3: b4galt3, si:dkey-199f5.8; beta-1,4-galactosyltransferase 4: b4galt4 (105010876).
- Hexadecanoic acid <=> Palmitoyl-CoA. ATP + Hexadecanoic acid + CoA <=> AMP + Palmitoyl-CoA + Diphosphate (R01280, EC 6.2.1.3). Catalysed by long-chain-fatty-acid---CoA ligase: acsl5 (105005855), acsl3a (105017372), acsl3b (105017721), acsl1a (105021095), acsl4a (105024410), acsl4b (105025984), 105026746, acsl6 (105028258); long-chain-fatty-acid---CoA ligase: acsbg1 (105009526), acsbg2 (105011635), 105014687.
- Ubiquinone + NADH + H+ => Ubiquinol + NAD+. Ubiquinone + NADH + H+ + 4 H+ <=> Ubiquinol + NAD+ + 4 H+ (R11945, EC 7.1.1.2). Catalysed by NADH-ubiquinone oxidoreductase chain 1: ND1 (806647); NADH-ubiquinone oxidoreductase chain 2: ND2 (806646); NADH-ubiquinone oxidoreductase chain 3: ND3 (806654); NADH-ubiquinone oxidoreductase chain 4: ND4 (806645); NADH-ubiquinone oxidoreductase chain 4L: ND4L (806657); NADH-ubiquinone oxidoreductase chain 5: ND5 (806656); NADH-ubiquinone oxidoreductase chain 6: ND6 (806655); NADH dehydrogenase (ubiquinone) Fe-S protein 1: ndufs1 (105019738), 105024759; NADH dehydrogenase (ubiquinone) Fe-S protein 2: ndufs2 (105030963); NADH dehydrogenase (ubiquinone) Fe-S protein 3: ndufs3 (105017618); NADH dehydrogenase (ubiquinone) Fe-S protein 7: ndufs7 (105029298); NADH dehydrogenase (ubiquinone) Fe-S protein 8: ndufs8a (105022883), ndufs8b (105028594); NADH dehydrogenase (ubiquinone) flavoprotein 1: ndufv1 (105007525), 105018964; NADH dehydrogenase (ubiquinone) flavoprotein 2: ndufv2 (105025324).
- Ubiquinone + Succinate <=> Ubiquinol + Fumarate (R13223, EC 1.3.5.1). Catalysed by succinate dehydrogenase (ubiquinone) flavoprotein subunit: sdha, 105016545; succinate dehydrogenase (ubiquinone) iron-sulfur subunit: sdhb.
- (Glc)3 (GlcNAc)2 (Man)9 (PP-Dol)1 + Protein asparagine <=> Dolichyl diphosphate + (Glc)3 (GlcNAc)2 (Man)9 (Asn)1. Protein asparagine + G00008 <=> Dolichyl diphosphate + G00009 (R05976, EC 2.4.99.18). Catalysed by dolichyl-diphosphooligosaccharide---protein glycosyltransferase subunit 4: ost4 (105030432); dolichyl-diphosphooligosaccharide---protein glycosyltransferase: 105008063, stt3a (105010974), stt3b (105023487); dolichyl-diphosphooligosaccharide---protein glycosyltransferase subunit 1 (ribophorin I): rpn1 (105017314); dolichyl-diphosphooligosaccharide---protein glycosyltransferase subunit 2 (ribophorin II): rpn2 (105009004); dolichyl-diphosphooligosaccharide---protein glycosyltransferase subunit DAD1/OST2: dad1 (105006962); dolichyl-diphosphooligosaccharide---protein glycosyltransferase subunit DDOST/WBP1: ddost (105013699).
- ADP + Orthophosphate <=> ATP + H2O. ATP + H2O <=> ADP + Orthophosphate (R00086, EC 3.6.1.15, 3.6.1.5, 3.6.1.-). Catalysed by adenosinetriphosphatase: entpd2a.2 (105014139), 105015088; apyrase: entpd8 (105016904), entpd3 (105025925), entpd1 (105026290); nucleoside-triphosphatase: ntpcr (105006537).
- Malonyl-[acyl-carrier protein] + Hexadecanoyl-[acp] <=> 3-Oxostearoyl-[acp]. Hexadecanoyl-[acp] + Malonyl-[acyl-carrier protein] <=> 3-Oxostearoyl-[acp] + Acyl-carrier protein + CO2 (R07762, EC 2.3.1.179). Catalysed by 3-oxoacyl-[acyl-carrier-protein] synthase II: oxsm.
- Octanoyl-[acp] <=> Octanoic acid. Octanoyl-[acp] + H2O <=> Acyl-carrier protein + Octanoic acid (R08157, EC 3.1.2.21). Catalysed by medium-chain acyl-[acyl-carrier-protein] hydrolase: olah.
- Decanoyl-[acp] <=> Decanoic acid. Decanoyl-[acp] + H2O <=> Acyl-carrier protein + Decanoic acid (R08158, EC 3.1.2.21). Catalysed by medium-chain acyl-[acyl-carrier-protein] hydrolase: olah.
- Tetradecanoyl-[acp] <=> Tetradecanoic acid. Tetradecanoyl-[acp] + H2O <=> Acyl-carrier protein + Tetradecanoic acid (R08159, EC 3.1.2.14). Catalysed by fatty acid synthase, animal type: fasn.
- Hexadecanoyl-[acp] <=> Hexadecanoic acid. Hexadecanoyl-[acp] + H2O <=> Acyl-carrier protein + Hexadecanoic acid (R01706, EC 2.3.1.85). Catalysed by fatty acid synthase, animal type: fasn.
- Hexadecanoic acid <=> Palmitoyl-CoA. Palmitoyl-CoA + H2O <=> CoA + Hexadecanoic acid (R01274, EC 3.1.2.2, 3.1.2.22). Catalysed by acyl-coenzyme A thioesterase 1/2/4: 105020184, 105030726; palmitoyl-protein thioesterase: ppt2b (105028023); acyl-coenzyme A thioesterase 7: acot7 (105013849).
- Palmitoyl-CoA + Retinol <=> CoA + Retinyl palmitate (R02367, EC 2.3.1.76). Catalysed by diacylglycerol O-acyltransferase 1: dgat1b, dgat1a.
- Links Retinyl palmitate and Hexadecanoic acid + Retinol. Retinyl palmitate + H2O <=> Retinol + Hexadecanoic acid (R02368, EC 3.1.1.-). Catalysed by patatin-like phospholipase domain-containing protein 4: pnpla4 (105022505).
- Retinol <=> Retinal. Retinol + NAD+ <=> Retinal + NADH + H+ (R02124, EC 1.1.1.1, 1.1.1.105). Catalysed by S-(hydroxymethyl)glutathione dehydrogenase / alcohol dehydrogenase: 105023309, 105027506; all-trans-retinol dehydrogenase (NAD+): sdr16c5a (105008851), sdr16c5b (105028193); dehydrogenase/reductase SDR family member 7C: dhrs7cb (105006779).
- Retinal <=> Retinoate. Retinal + NAD+ + H2O <=> Retinoate + NADH + H+ (R02123, EC 1.2.1.36). Catalysed by retinal dehydrogenase: aldh1a3 (105014397), aldh1a1 (105014483), aldh1a2 (105016492).
- Retinoate <=> all-trans-4-Hydroxyretinoic acid. Retinoate + [Reduced NADPH---hemoprotein reductase] + Oxygen <=> all-trans-4-Hydroxyretinoic acid + [Oxidized NADPH---hemoprotein reductase] + H2O (R08392, EC 1.14.14.-). Catalysed by cytochrome P450 family 26 subfamily A: cyp26a1 (105025284); cytochrome P450 family 26 subfamily B: cyp26b1 (105010221); cytochrome P450 family 26 subfamily C: cyp26c1 (105010533).
- Retinal <=> Retinoate. Retinal + Oxygen + H2O <=> Retinoate + Hydrogen peroxide (R02125, EC 1.2.3.1). Catalysed by aldehyde oxidase: aox6 (105022540).
- Links Retinol and Retinyl ester. Acyl-CoA + Retinol <=> CoA + Retinyl ester (R02366, EC 2.3.1.76). Catalysed by diacylglycerol O-acyltransferase 1: dgat1b, dgat1a.
- Links Retinyl ester and 11-cis-Retinol. Retinyl ester + H2O <=> 11-cis-Retinol + Fatty acid (R08388, EC 3.1.1.64). Catalysed by retinoid isomerohydrolase / lutein isomerase: rpe65 (105011682), rpe65a (105019406).
- 11-cis-Retinol <=> 11-cis-Retinyl palmitate. Palmitoyl-CoA + 11-cis-Retinol <=> CoA + 11-cis-Retinyl palmitate (R08381, EC 2.3.1.76). Catalysed by diacylglycerol O-acyltransferase 1: dgat1b, dgat1a.
- 11-cis-Retinol <=> 11-cis-Retinyl palmitate. Palmitoylphosphatidylcholine + 11-cis-Retinol <=> 11-cis-Retinyl palmitate + 2-Acyl-sn-glycero-3-phosphocholine (R08389, EC 2.3.1.135). Catalysed by phosphatidylcholine-retinol O-acyltransferase: si:dkey-30k22.5 (105022864).
- Retinol <=> Retinal. Retinol + NADP+ <=> Retinal + NADPH + H+ (R08379, EC 1.1.1.300, 1.1.1.-). Catalysed by short-chain dehydrogenase/reductase 3: dhrs3a (105013897); dehydrogenase/reductase SDR family member 4: dhrs4 (105020560); retinol dehydrogenase 8: 105027472; retinol dehydrogenase 10: rdh10a (105019651), rdh10b (105024228); retinol dehydrogenase 13: rdh13 (105021270).
- Links Retinol and Retinyl ester. Phosphatidylcholine + Retinol <=> 2-Acyl-sn-glycero-3-phosphocholine + Retinyl ester (R08387, EC 2.3.1.135). Catalysed by phosphatidylcholine-retinol O-acyltransferase: si:dkey-30k22.5.
- CoA <=> Acyl-carrier protein. CoA + Apo-[acyl-carrier protein] <=> Adenosine 3',5'-bisphosphate + Acyl-carrier protein (R01625, EC 2.7.8.-). Catalysed by 4'-phosphopantetheinyl transferase: aasdhppt (105024077).
- Pantetheine 4'-phosphate <=> Dephospho-CoA. Dephospho-CoA + H2O <=> Pantetheine 4'-phosphate + AMP (R03036, EC 3.6.1.9). Catalysed by ectonucleotide pyrophosphatase/phosphodiesterase family member 1/3: enpp1 (105015326), 105028040.
- Acetyl-CoA <=> Malonyl-CoA. Malonyl-CoA <=> Acetyl-CoA + CO2 (R00233, EC 4.1.1.9). Catalysed by malonyl-CoA decarboxylase: mlycd (105018599).
- Malonyl-CoA <=> Very-long-chain 3-oxoacyl-CoA. Very-long-chain acyl-CoA + Malonyl-CoA <=> Very-long-chain 3-oxoacyl-CoA + CO2 + CoA (R10825, EC 2.3.1.199). Catalysed by elongation of very long chain fatty acids protein 2: elovl2 (105019517); elongation of very long chain fatty acids protein 5: elovl5 (105021354); elongation of very long chain fatty acids protein 4: elovl4b (105017639), elovl4a (105023511), elovl8b (106023669); elongation of very long chain fatty acids protein 7: elovl7a (105014118), elovl7b (105021735).
- Acetoacetyl-CoA <=> Acetoacetate. Succinyl-CoA + Acetoacetate <=> Succinate + Acetoacetyl-CoA (R00410, EC 2.8.3.5). Catalysed by 3-oxoacid CoA-transferase: oxct1a (105023334).
- Acetoacetyl-CoA <=> Acetoacetate. ATP + Acetoacetate + CoA <=> AMP + Diphosphate + Acetoacetyl-CoA (R01357, EC 6.2.1.16). Catalysed by acetoacetyl-CoA synthetase: aacs (105014593).
- Cholesterol <=> Cholesterol sulfate. Cholesterol + Sulfate <=> Cholesterol sulfate + H2O (R08941, EC 3.1.6.2). Catalysed by steryl-sulfatase: sts (105022503).
- Cholesterol <=> 7-Dehydrocholesterol. Cholesterol + Oxygen + NADH + H+ <=> 7-Dehydrocholesterol + NAD+ + 2 H2O (R11007, EC 1.14.19.21). Catalysed by cholesterol 7-desaturase: zgc:92275 (105024189).
- Cholesterol <=> 7-Dehydrocholesterol. Cholesterol + Oxygen + NADPH + H+ <=> 7-Dehydrocholesterol + NADP+ + 2 H2O (R11008, EC 1.14.19.21). Catalysed by cholesterol 7-desaturase: zgc:92275.
- Episterol <=> 5,7,24(28)-Ergostatrienol. Episterol + 2 Ferrocytochrome b5 + Oxygen + 2 H+ <=> 5,7,24(28)-Ergostatrienol + 2 Ferricytochrome b5 + 2 H2O (R07505). Catalysed by Delta7-sterol 5-desaturase: 105023255, sc5d.
- 24-Methylenecholesterol <=> 24-epi-Campesterol. 24-Methylenecholesterol + NADPH + H+ <=> 24-epi-Campesterol + NADP+ (R11096, EC 1.3.1.-). Catalysed by Delta24-sterol reductase: dhcr24.
- beta-Alanine <=> beta-Alanyl-L-lysine. ATP + L-Lysine + beta-Alanine <=> ADP + Orthophosphate + beta-Alanyl-L-lysine (R00910, EC 6.3.2.11). Catalysed by carnosine synthase: carns1 (105025204).
- beta-Alanine <=> Carnosine. ATP + L-Histidine + beta-Alanine <=> ADP + Orthophosphate + Carnosine (R01164, EC 6.3.2.11). Catalysed by carnosine synthase: carns1.
- Carnosine <=> beta-Alanyl-N(pi)-methyl-L-histidine. S-Adenosyl-L-methionine + Carnosine <=> S-Adenosyl-L-homocysteine + beta-Alanyl-N(pi)-methyl-L-histidine (R02144, EC 2.1.1.22). Catalysed by carnosine N-methyltransferase: carnmt1 (105014474).
- beta-Alanine <=> Carnosine. Carnosine + H2O <=> beta-Alanine + L-Histidine (R01166, EC 3.4.13.18, 3.4.13.20). Catalysed by beta-Ala-His dipeptidase: 105019194; cytosolic nonspecific dipeptidase: cndp2 (105012659), 105019195.
- beta-Alanine + N(pi)-Methyl-L-histidine <=> beta-Alanyl-N(pi)-methyl-L-histidine. ATP + N(pi)-Methyl-L-histidine + beta-Alanine <=> ADP + Orthophosphate + beta-Alanyl-N(pi)-methyl-L-histidine (R03286, EC 6.3.2.11). Catalysed by carnosine synthase: carns1.
- beta-Alanine + N(pi)-Methyl-L-histidine <=> beta-Alanyl-N(pi)-methyl-L-histidine. beta-Alanyl-N(pi)-methyl-L-histidine + H2O <=> beta-Alanine + N(pi)-Methyl-L-histidine (R03288, EC 3.4.13.20). Catalysed by beta-Ala-His dipeptidase: 105019194.
- 3-Oxopropanoate <=> beta-Alanine. beta-Alanine + 2-Oxoglutarate <=> 3-Oxopropanoate + L-Glutamate (R00908, EC 2.6.1.19). Catalysed by 4-aminobutyrate aminotransferase / (S)-3-amino-2-methylpropionate transaminase: abat.
- Propanoyl-CoA <=> (S)-Methylmalonyl-CoA. (S)-Methylmalonyl-CoA <=> Propanoyl-CoA + CO2 (R00923, EC 4.1.1.-). Catalysed by ethylmalonyl-CoA/methylmalonyl-CoA decarboxylase: echdc1 (105023514).
- Methylmalonate <=> (R)-Methylmalonyl-CoA. Methylmalonate + CoA + ATP <=> (R)-Methylmalonyl-CoA + AMP + Diphosphate (R03383, EC 6.2.1.-). Catalysed by malonyl-CoA/methylmalonyl-CoA synthetase: acsf3 (105017127).
- Propanoyl-CoA <=> 2-Methylacetoacetyl-CoA. Propanoyl-CoA + Acetyl-CoA <=> CoA + 2-Methylacetoacetyl-CoA (R00927, EC 2.3.1.16). Catalysed by acetyl-CoA acyltransferase 2: acaa2; acetyl-CoA acyltransferase: hadhb; acetyl-CoA acyltransferase 1: acaa1.
- Propanoyl-CoA <=> Enzyme N6-(S-propyldihydrolipoyl)lysine. Propanoyl-CoA + Enzyme N6-(dihydrolipoyl)lysine <=> CoA + Enzyme N6-(S-propyldihydrolipoyl)lysine (R10998, EC 2.3.1.168). Catalysed by 2-oxoisovalerate dehydrogenase E2 component (dihydrolipoyl transacylase): dbt.
- 2,5-Dichloro-4-oxohex-2-enedioate <=> 2,5-Dichloro-carboxymethylenebut-2-en-4-olide. 2,5-Dichloro-carboxymethylenebut-2-en-4-olide + H2O <=> 2,5-Dichloro-4-oxohex-2-enedioate (R06835, EC 3.1.1.45). Catalysed by carboxymethylenebutenolidase: cmbl (105010227).
- L-Glutamate <=> L-Glutamine. L-Glutamine + H2O <=> L-Glutamate + Ammonia (R00256, EC 3.5.1.2, 6.3.5.5). Catalysed by glutaminase: gls2b (105007068), glsl (105018399), 105022419, glsa (105022529), 105026321; carbamoyl-phosphate synthase / aspartate carbamoyltransferase / dihydroorotase: cad.
- 2-Oxoglutaramate <=> 2-Oxoglutarate. 2-Oxoglutaramate + H2O <=> 2-Oxoglutarate + Ammonia (R00269, EC 3.5.1.3). Catalysed by omega-amidase: nit2 (105028145).
- L-Glutamate <=> (S)-1-Pyrroline-5-carboxylate. (S)-1-Pyrroline-5-carboxylate + NAD+ + 2 H2O <=> L-Glutamate + NADH + H+ (R00707, EC 1.2.1.88). Catalysed by 1-pyrroline-5-carboxylate dehydrogenase: aldh4a1.
- 2-Oxoglutarate <=> L-Glutamate. L-Glutamate + NAD+ + H2O <=> 2-Oxoglutarate + Ammonia + NADH + H+ (R00243, EC 1.4.1.3). Catalysed by glutamate dehydrogenase (NAD(P)+): 105005903, glud1a.
- Glycine + 2-Oxoglutarate <=> Glyoxylate + L-Glutamate. Glycine + H2O + Oxygen <=> Glyoxylate + Ammonia + Hydrogen peroxide (R00366, EC 1.4.3.3). Catalysed by D-amino-acid oxidase: dao (105025596).
- Glyoxylate <=> Glycolate. Glycolate + NADP+ <=> Glyoxylate + NADPH + H+ (R00465, EC 1.1.1.79). Catalysed by glyoxylate/hydroxypyruvate reductase: grhprb, grhpra.
- Glyoxylate <=> (4R)-4-Hydroxy-2-oxoglutarate. (4R)-4-Hydroxy-2-oxoglutarate <=> Pyruvate + Glyoxylate (R00471, EC 4.1.3.16). Catalysed by 4-hydroxy-2-oxoglutarate aldolase: hoga1 (105006876).
- (4R)-4-Hydroxy-2-oxoglutarate <=> L-erythro-4-Hydroxyglutamate. L-erythro-4-Hydroxyglutamate + 2-Oxoglutarate <=> (4R)-4-Hydroxy-2-oxoglutarate + L-Glutamate (R05052, EC 2.6.1.1). Catalysed by aspartate aminotransferase, cytoplasmic: 105006879, got1; aspartate aminotransferase, mitochondrial: got2b, got2a.
- L-erythro-4-Hydroxyglutamate <=> L-1-Pyrroline-3-hydroxy-5-carboxylate. L-1-Pyrroline-3-hydroxy-5-carboxylate + NAD+ + 2 H2O <=> L-erythro-4-Hydroxyglutamate + NADH + H+ (R04444, EC 1.2.1.88). Catalysed by 1-pyrroline-5-carboxylate dehydrogenase: aldh4a1.
- L-erythro-4-Hydroxyglutamate <=> L-1-Pyrroline-3-hydroxy-5-carboxylate. L-1-Pyrroline-3-hydroxy-5-carboxylate + NADP+ + 2 H2O <=> L-erythro-4-Hydroxyglutamate + NADPH + H+ (R04445, EC 1.2.1.88). Catalysed by 1-pyrroline-5-carboxylate dehydrogenase: aldh4a1.
- L-erythro-4-Hydroxyglutamate <=> L-4-Hydroxyglutamate semialdehyde. L-erythro-4-Hydroxyglutamate + NADH + H+ <=> L-4-Hydroxyglutamate semialdehyde + NAD+ + H2O (R05051, EC 1.2.1.88). Catalysed by 1-pyrroline-5-carboxylate dehydrogenase: aldh4a1.
- L-Serine + Glyoxylate <=> Glycine + Hydroxypyruvate. L-Serine + Pyruvate <=> Hydroxypyruvate + L-Alanine (R00585, EC 2.6.1.51). Catalysed by alanine-glyoxylate transaminase / serine-glyoxylate transaminase / serine-pyruvate transaminase: agxta, agxtb.
- Pyridoxine <=> Pyridoxine phosphate. ATP + Pyridoxine <=> ADP + Pyridoxine phosphate (R01909, EC 2.7.1.35). Catalysed by pyridoxine kinase: 105008768.
- Pyridoxine <=> Pyridoxine phosphate. Pyridoxine + Orthophosphate <=> Pyridoxine phosphate + H2O (R01911, EC 3.1.3.74). Catalysed by pyridoxal phosphatase: pdxp (105008795), 105014280; pyridoxal phosphate phosphatase PHOSPHO2: 105019908.
- Hydroxypyruvate <=> 2-Hydroxy-3-oxopropanoate (R01394, EC 5.3.1.22). Catalysed by hydroxypyruvate isomerase: hyi (105006032).
- Glycine <=> L-2-Amino-3-oxobutanoic acid. Acetyl-CoA + Glycine <=> CoA + L-2-Amino-3-oxobutanoic acid (R00371, EC 2.3.1.29). Catalysed by glycine C-acetyltransferase: gcat (105013170).
- Glycine <=> L-Threonine. L-Threonine <=> Glycine + Acetaldehyde (R00751, EC 4.1.2.48). Catalysed by threonine aldolase: tha1 (105025069).
- L-Threonine <=> L-2-Amino-3-oxobutanoic acid. L-Threonine + NAD+ <=> L-2-Amino-3-oxobutanoic acid + NADH + H+ (R01465, EC 1.1.1.103). Catalysed by threonine 3-dehydrogenase: tdh2 (105015813), tdh (105018021).
- L-Aspartate <=> N-Acetyl-L-aspartate. Acetyl-CoA + L-Aspartate <=> CoA + N-Acetyl-L-aspartate (R00487, EC 2.3.1.17). Catalysed by aspartate N-acetyltransferase: aspnat (105020548).
- L-Aspartate <=> N-Acetyl-L-aspartate. N-Acetyl-L-aspartate + H2O <=> Acetate + L-Aspartate (R00488, EC 3.5.1.15). Catalysed by aspartoacylase: aspa (105010987).
- D-Aspartate <=> Oxaloacetate. D-Aspartate + H2O + Oxygen <=> Oxaloacetate + Ammonia + Hydrogen peroxide (R00359, EC 1.4.3.1). Catalysed by D-aspartate oxidase: ddo (105015391).
- Acetate <=> Acetyl adenylate. ATP + Acetate <=> Diphosphate + Acetyl adenylate (R00316, EC 6.2.1.1). Catalysed by acetyl-CoA synthetase: 105018046, acss2l, acss1, acss2.
- Acetyl adenylate <=> Acetyl-CoA. Acetyl adenylate + CoA <=> AMP + Acetyl-CoA (R00236, EC 6.2.1.1). Catalysed by acetyl-CoA synthetase: 105018046, acss2l, acss1, acss2.
- Acetaldehyde <=> Acetate. Acetaldehyde + NAD+ + H2O <=> Acetate + NADH + H+ (R00710, EC 1.2.1.3). Catalysed by aldehyde dehydrogenase (NAD+): 105012201, 105012931, aldh2, aldh3a2b, aldh16a1; aldehyde dehydrogenase family 9 member A1: aldh9a1b, aldh9a1; aldehyde dehydrogenase family 7 member A1: aldh7a1.
- Acetaldehyde <=> Acetate. Acetaldehyde + NADP+ + H2O <=> Acetate + NADPH + H+ (R00711, EC 1.2.1.5). Catalysed by aldehyde dehydrogenase (NAD(P)+): aldh3b1.
- Pyruvate <=> (R)-Lactate. (R)-Lactate + 2 Ferricytochrome c <=> Pyruvate + 2 Ferrocytochrome c + 2 H+ (R00197, EC 1.1.2.4). Catalysed by D-lactate dehydrogenase (cytochrome): ldhd (105018532).
- Acetyl phosphate <=> Acetate. Acetyl phosphate + H2O <=> Acetate + Orthophosphate (R00317, EC 3.6.1.7). Catalysed by acylphosphatase: 105006132, 105010441, acyp1 (105026426).
- Pyruvate <=> Acetyl-CoA. Pyruvate + CoA + NAD+ <=> Acetyl-CoA + CO2 + NADH + H+ (R00209, EC 1.2.1.104). Catalysed by pyruvate dehydrogenase E1 component subunit alpha: pdha1b (105021994), pdha1a (105027682); pyruvate dehydrogenase E1 component subunit beta: pdhb (105013356); dihydrolipoyl dehydrogenase: dldh; pyruvate dehydrogenase E2 component (dihydrolipoyllysine-residue acetyltransferase): dlat (105009475).
- Pyruvate <=> (S)-Lactate. (S)-Lactate + NAD+ <=> Pyruvate + NADH + H+ (R00703, EC 1.1.1.27). Catalysed by L-lactate dehydrogenase: 105006931, ldhba (105020182), 105021824.
- Pyruvate <=> L-Cysteine. L-Cysteine + H2O <=> Hydrogen sulfide + Pyruvate + Ammonia (R00782, EC 4.4.1.1, 4.4.1.13). Catalysed by kynurenine---oxoglutarate transaminase / cysteine-S-conjugate beta-lyase / glutamine---phenylpyruvate transaminase: kyat1, kyat3; cystathionine gamma-lyase: cth.
- L-Cystine <=> Thiocysteine. L-Cystine + H2O <=> Pyruvate + Ammonia + Thiocysteine (R02408, EC 4.4.1.1, 4.4.1.13). Catalysed by kynurenine---oxoglutarate transaminase / cysteine-S-conjugate beta-lyase / glutamine---phenylpyruvate transaminase: kyat1, kyat3; cystathionine gamma-lyase: cth.
- L-Cysteate <=> 3-Sulfopyruvate. L-Cysteate + 2-Oxoglutarate <=> 3-Sulfopyruvate + L-Glutamate (R02433, EC 2.6.1.1). Catalysed by aspartate aminotransferase, cytoplasmic: 105006879, got1; aspartate aminotransferase, mitochondrial: got2b, got2a.
- Pyruvate <=> Mercaptopyruvate. Mercaptopyruvate + Thioredoxin <=> Hydrogen sulfide + Pyruvate + Thioredoxin disulfide (R03105, EC 2.8.1.2). Catalysed by thiosulfate/3-mercaptopyruvate sulfurtransferase: 105009011, mpst (105029659).
- Mercaptopyruvate <=> L-Cysteine. L-Cysteine + 2-Oxoglutarate <=> Mercaptopyruvate + L-Glutamate (R00895, EC 2.6.1.3). Catalysed by cysteine transaminase: cisd1 (105008646).
- 3-Sulfinylpyruvate <=> 3-Sulfino-L-alanine. 3-Sulfino-L-alanine + 2-Oxoglutarate <=> 3-Sulfinylpyruvate + L-Glutamate (R02619, EC 2.6.1.1). Catalysed by aspartate aminotransferase, cytoplasmic: 105006879, got1; aspartate aminotransferase, mitochondrial: got2b, got2a.
- 3-Sulfino-L-alanine <=> L-Cysteine. L-Cysteine + Oxygen <=> 3-Sulfino-L-alanine (R00893, EC 1.13.11.20). Catalysed by cysteine dioxygenase: cdo1 (105014612).
- L-Cysteine + [Enzyme]-cysteine <=> [Enzyme]-S-sulfanylcysteine. [Enzyme]-cysteine + L-Cysteine <=> [Enzyme]-S-sulfanylcysteine + L-Alanine (R07460, EC 2.8.1.7). Catalysed by cysteine desulfurase: nfs1 (105017459).
- 3-Sulfino-L-alanine <=> Hypotaurine. 3-Sulfino-L-alanine <=> Hypotaurine + CO2 (R02466, EC 4.1.1.15, 4.1.1.29). Catalysed by glutamate decarboxylase: 105020320, gad1, gad3; sulfinoalanine decarboxylase / aspartate 1-decarboxylase: csad, gadl1.
- Taurine <=> L-Cysteate. L-Cysteate <=> Taurine + CO2 (R01682, EC 4.1.1.15, 4.1.1.29). Catalysed by glutamate decarboxylase: 105020320, gad1, gad3; sulfinoalanine decarboxylase / aspartate 1-decarboxylase: csad, gadl1.
- Hypotaurine <=> Taurine. Hypotaurine + NADPH + H+ + Oxygen <=> Taurine + NADP+ + H2O (R12959, EC 1.8.1.-). Catalysed by dimethylaniline monooxygenase (N-oxide forming) / hypotaurine monooxygenase: 105011728, 105011729, si:dkey-239i20.4 (105011730).
- Mercaptopyruvate <=> L-Cysteine. L-Cysteine + 2-Oxoglutarate <=> Mercaptopyruvate + Glutamate (R00896, EC 2.6.1.1). Catalysed by aspartate aminotransferase, cytoplasmic: 105006879, got1; aspartate aminotransferase, mitochondrial: got2b, got2a.
- Phosphoenolpyruvate <=> Pyruvate. Nucleoside triphosphate + Pyruvate <=> NDP + Phosphoenolpyruvate (R02320, EC 2.7.1.40). Catalysed by pyruvate kinase: pkma, 105018310, pklr.
- Oxaloacetate <=> L-Aspartate. L-Aspartate + H2O + Oxygen <=> Oxaloacetate + Ammonia + Hydrogen peroxide (R00357, EC 1.4.3.2). Catalysed by L-amino-acid oxidase: il4i1.
- 2-Oxoglutarate <=> Succinyl-CoA. 2-Oxoglutarate + CoA + NAD+ <=> Succinyl-CoA + CO2 + NADH + H+ (R08549, EC 1.2.1.105). Catalysed by 2-oxoglutarate dehydrogenase E1 component: ogdha, ogdhb; dihydrolipoyl dehydrogenase: dldh; 2-oxoglutarate dehydrogenase E2 component (dihydrolipoamide succinyltransferase): dlst.
- D-Glutamate <=> D-Glutamine. D-Glutamine + H2O <=> D-Glutamate + Ammonia (R01579, EC 3.5.1.2). Catalysed by glutaminase: gls2b, glsl, 105022419, glsa, 105026321.
- D-Glutamate <=> 5-Oxo-D-proline. D-Glutamate <=> 5-Oxo-D-proline + H2O (R01583, EC 4.2.1.48). Catalysed by D-glutamate cyclase: dglucy (105015466).
- trans,trans-Farnesyl diphosphate <=> Squalene. 2 trans,trans-Farnesyl diphosphate + NADPH + H+ <=> Squalene + 2 Diphosphate + NADP+ (R06223, EC 2.5.1.21). Catalysed by farnesyl-diphosphate farnesyltransferase: fdft1.
- Lanosterol <=> 4,4-Dimethyl-5alpha-cholesta-8,14,24-trien-3beta-ol. Lanosterol + 6 Reduced ferredoxin + 6 H+ + 3 Oxygen <=> 4,4-Dimethyl-5alpha-cholesta-8,14,24-trien-3beta-ol + Formate + 6 Oxidized ferredoxin + 4 H2O (R12323, EC 1.14.15.36). Catalysed by sterol 14alpha-demethylase: cyp51a1.
- Zymosterol <=> 5alpha-Cholesta-7,24-dien-3beta-ol (R04804, EC 5.3.3.5). Catalysed by cholestenol Delta-isomerase: ebp.
- Desmosterol <=> Cholesterol. Cholesterol + NADP+ <=> Desmosterol + H+ + NADPH (R01457, EC 1.3.1.72). Catalysed by Delta24-sterol reductase: dhcr24.
- 7-Dehydrodesmosterol <=> 7-Dehydrocholesterol. 7-Dehydrodesmosterol + NADPH + H+ <=> 7-Dehydrocholesterol + NADP+ (R07507, EC 1.3.1.72). Catalysed by Delta24-sterol reductase: dhcr24.
- Lathosterol <=> 5alpha-Cholesta-7,24-dien-3beta-ol. Lathosterol + NADP+ <=> 5alpha-Cholesta-7,24-dien-3beta-ol + NADPH + H+ (R05703, EC 1.3.1.72). Catalysed by Delta24-sterol reductase: dhcr24.
- 2-Methylpropanoyl-CoA <=> 2-Methylprop-2-enoyl-CoA. 2-Methylpropanoyl-CoA + Acceptor <=> 2-Methylprop-2-enoyl-CoA + Reduced acceptor (R02661, EC 1.3.8.1, 1.3.8.5, 1.3.8.7, 1.3.99.-). Catalysed by butyryl-CoA dehydrogenase: acads; acyl-CoA dehydrogenase: acadm; short-chain 2-methylacyl-CoA dehydrogenase: acadsb; isobutyryl-CoA dehydrogenase: acad8 (105023212).
- 2-Methylprop-2-enoyl-CoA <=> (S)-3-Hydroxyisobutyryl-CoA. 2-Methylprop-2-enoyl-CoA + H2O <=> (S)-3-Hydroxyisobutyryl-CoA (R04224, EC 4.2.1.17). Catalysed by enoyl-CoA hydratase: echs1; enoyl-CoA hydratase / 3-hydroxyacyl-CoA dehydrogenase / 3,2-trans-enoyl-CoA isomerase: ehhadh; enoyl-CoA hydratase / long-chain 3-hydroxyacyl-CoA dehydrogenase: hadhab.
- (S)-3-Hydroxyisobutyryl-CoA <=> (S)-3-Hydroxyisobutyrate. (S)-3-Hydroxyisobutyryl-CoA + H2O <=> CoA + (S)-3-Hydroxyisobutyrate (R05064, EC 3.1.2.4). Catalysed by 3-hydroxyisobutyryl-CoA hydrolase: hibch.
- (S)-3-Hydroxyisobutyrate <=> (S)-Methylmalonate semialdehyde. (S)-3-Hydroxyisobutyrate + NAD+ <=> (S)-Methylmalonate semialdehyde + NADH + H+ (R05066, EC 1.1.1.31). Catalysed by 3-hydroxyisobutyrate dehydrogenase: hibadhb (105018812), hibadha (105023648).
- (S)-Methylmalonate semialdehyde <=> Propanoyl-CoA. (S)-Methylmalonate semialdehyde + CoA + NAD+ <=> Propanoyl-CoA + CO2 + NADH + H+ (R00935, EC 1.2.1.27). Catalysed by malonate-semialdehyde dehydrogenase (acetylating) / methylmalonate-semialdehyde dehydrogenase: 105017535, aldh6a1.
- (S)-Methylmalonate semialdehyde <=> Methylmalonate. (S)-Methylmalonate semialdehyde + NAD+ + H2O <=> Methylmalonate + NADH + H+ (R03869, EC 1.2.1.3). Catalysed by aldehyde dehydrogenase (NAD+): 105012201, 105012931, aldh2, aldh3a2b, aldh16a1; aldehyde dehydrogenase family 9 member A1: aldh9a1b, aldh9a1; aldehyde dehydrogenase family 7 member A1: aldh7a1.
- (S)-Methylmalonate semialdehyde <=> Methylmalonate. Methylmalonate + Hydrogen peroxide <=> (S)-Methylmalonate semialdehyde + Oxygen + H2O (R03871, EC 1.2.3.1). Catalysed by aldehyde oxidase: aox6.
- (S)-Methylmalonate semialdehyde <=> L-3-Aminoisobutanoate. L-3-Aminoisobutanoate + 2-Oxoglutarate <=> (S)-Methylmalonate semialdehyde + L-Glutamate (R04188, EC 2.6.1.22). Catalysed by 4-aminobutyrate aminotransferase / (S)-3-amino-2-methylpropionate transaminase: abat.
- 2-Methylpropanoyl-CoA <=> [Dihydrolipoyllysine-residue (2-methylpropanoyl)transferase] S-(2-methylpropanoyl)dihydrolipoyllysine. 2-Methylpropanoyl-CoA + Enzyme N6-(dihydrolipoyl)lysine <=> CoA + [Dihydrolipoyllysine-residue (2-methylpropanoyl)transferase] S-(2-methylpropanoyl)dihydrolipoyllysine (R02662, EC 2.3.1.168). Catalysed by 2-oxoisovalerate dehydrogenase E2 component (dihydrolipoyl transacylase): dbt.
- (9Z,12Z,15Z)-Octadecatrienoic acid <=> Phosphatidylcholine. Phosphatidylcholine + H2O <=> 1-Acyl-sn-glycero-3-phosphocholine + (9Z,12Z,15Z)-Octadecatrienoic acid (R07859, EC 3.1.1.4). Catalysed by secretory phospholipase A2: pla2g12b (105008741), pla2g10 (105013229), pla2g1b (105014210), 105014959, pla2g12a (105020985), 105021451, proca1 (105025516), 105026090, pla2g3 (105031137); phospholipase B1, membrane-associated: 105015879, plb1 (105024807); cytosolic phospholipase A2: 105028802, pla2g4ab (105029083); calcium-independent phospholipase A2: pla2g6 (105012078); HRAS-like suppressor 3: 105007996, 105010946, 105026712, plaat1l (105028737).
- Phosphatidylcholine <=> Phosphatidate. Phosphatidylcholine + H2O <=> Phosphatidate + Choline (R01310, EC 3.1.4.4). Catalysed by phospholipase D1/2: pld1a (105019794), pld1b (105022017), pld2 (105023918); phospholipase D3/4: pld4 (105015650), pld3 (105023064).
- Phosphatidylcholine <=> Phosphatidylserine. Phosphatidylcholine + L-Serine <=> Phosphatidylserine + Choline (R07377). Catalysed by phosphatidylserine synthase 1: ptdss1a (105018765), ptdss1b (105030275).
- (9Z,12Z,15Z)-Octadecatrienoic acid <=> Phosphatidylcholine. Phosphatidylcholine + H2O <=> 2-Acyl-sn-glycero-3-phosphocholine + (9Z,12Z,15Z)-Octadecatrienoic acid (R07860, EC 3.1.1.32). Catalysed by HRAS-like suppressor 3: 105007996, 105010946, 105026712, plaat1l.
